One subsystem of SRR9220767.asm1 (Gibbons-Lab/2021_microbiome_course_data), a genome-scale metabolic model of an organism or community that the file does not name: 8 reactions and 3 genes.
The model file names no subsystems; reactions are grouped by the subsystem or pathway that their identifiers have in BiGG, VMH, KEGG or MetaCyc, so a group may be only a fragment of its pathway.

reaction | equation | compartment | EC | gene rule | PMID
L-aminoadipate-semialdehyde dehydrogenase (NADH) | L 2 Aminoadipate 6 semialdehyde + H2O + NAD+ → L 2 Aminoadipate + 2 H+ + NADH | cytosol | 1.2.1.31 | - | -
2 aminoadipate transaminase | 2 Oxoadipate + L-Glutamate ⇌ L 2 Aminoadipate + 2-Oxoglutarate | cytosol | 2.6.1.39 | k141_46_4 | -
5-aminopentanoate:2-oxoglutarate aminotransferase | 5-Aminopentanoate + 2-Oxoglutarate ⇌ L-Glutamate + 5-Oxopentanoate | cytosol | 2.6.1.48 | - | -
Glutarate-semialdehyde:NAD+ oxidoreductase | H2O + NAD+ + 5-Oxopentanoate ⇌ Glutarate + 2 H+ + NADH | cytosol | 1.2.1.20 | k141_34_96 | -
Glutaryl-CoA synthetase | ATP + CoA + Glutarate → ADP + Glutaryl-CoA mitochondria + Phosphate | cytosol | 6.2.1.6 | - | -
Glutaryl CoAdihydrolipoamide S succinyltransferase | S-Glutaryldihydrolipoamide + CoA ⇌ Dihydrolipoamide + Glutaryl-CoA mitochondria | cytosol | 2.3.1.61 | k141_46_49 | -
Glutaryl-CoA dehydrogenase (citosol) | FAD + Glutaryl-CoA mitochondria + H+ → Crotonoyl-CoA + CO2 + FADH2 | cytosol | 1.3.8.6, 1.3.99.7 | - | -
2 Oxoadipatelipoamde 2 oxidoreductase decarboxylating and acceptor succinylating | 2 Oxoadipate + H+ + Lipoamide → S-Glutaryldihydrolipoamide + CO2 | cytosol | 1.2.4.2 | k141_46_49 | -

Genes: k141_46_4, k141_46_49, k141_34_96

Subsystem: Lysine metabolism